Cardiolipin Biosynthesis CL(22:6(4Z,7Z,10Z,13Z,16Z,19Z)/14:0/22:6(4Z,7Z,10Z,13Z,16Z,19Z)/14:0) (SMP0230119)

Organism: Homo sapiens
Category: Metabolite Pathway / Metabolic

Description:
Cardiolipin (CL) is an important component of the inner mitochondrial membrane where it constitutes about 20% of the total lipid composition. It is essential for the optimal function of numerous enzymes that are involved in mitochondrial energy metabolism (Wikipedia). Cardiolipin biosynthesis occurs mainly in the mitochondria, but there also exists an alternative synthesis route for CDP-diacylglycerol that takes place in the endoplasmic reticulum. This second route may supplement this pathway. All membrane-localized enzymes are coloured dark green in the image. First, dihydroxyacetone phosphate (or glycerone phosphate) from glycolysis is used by the cytosolic enzyme glycerol-3-phosphate dehydrogenase [NAD(+)] to synthesize sn-glycerol 3-phosphate. Second, the mitochondrial outer membrane enzyme glycerol-3-phosphate acyltransferase esterifies an acyl-group to the sn-1 position of sn-glycerol 3-phosphate to form 1-acyl-sn-glycerol 3-phosphate (lysophosphatidic acid or LPA). Third, the enzyme 1-acyl-sn-glycerol-3-phosphate acyltransferase converts LPA into phosphatidic acid (PA or 1,2-diacyl-sn-glycerol 3-phosphate) by esterifying an acyl-group to the sn-2 position of the glycerol backbone. PA is then transferred to the inner mitochondrial membrane to continue cardiolipin synthesis. Fourth, magnesium-dependent phosphatidate cytidylyltransferase catalyzes the conversion of PA into CDP-diacylglycerol. Fifth, CDP-diacylglycerol--glycerol-3-phosphate 3-phosphatidyltransferase synthesizes phosphatidylglycerophosphate (PGP). Sixth, phosphatidylglycerophosphatase and protein-tyrosine phosphatase dephosphorylates PGP to form phosphatidylglycerol (PG). Last, cardiolipin synthase catalyzes the synthesis of cardiolipin by transferring a phosphatidyl group from a second CDP-diacylglycerol to PG. It requires a divalent metal cation cofactor.

Reactions among these elements:
1. Dihydroxyacetone phosphate + NADH => Glycerol 3-phosphate + NAD; catalyst: Glycerol-3-phosphate dehydrogenase [NAD(+)], cytoplasmic (GPD1)
2. Docosahexaenoyl-CoA + Glycerol 3-phosphate => Coenzyme A + LysoPA(22:6(4Z,7Z,10Z,13Z,16Z,19Z)/0:0); catalyst: Glycerol-3-phosphate acyltransferase (GPAM)

Proteins:
Glycerol-3-phosphate dehydrogenase [NAD(+)], cytoplasmic (GPD1, P21695); 1-Acyl-sn-glycerol-3-phosphate acyltransferase epsilon (AGPAT5, Q9NUQ2); Phosphatidate cytidylyltransferase 2 (CDS2, O95674); CDP-diacylglycerol--glycerol-3-phosphate 3-phosphatidyltransferase, mitochondrial (PGS1, Q32NB8); Phosphatidylglycerophosphatase and protein-tyrosine phosphatase 1 (PTPMT1, Q8WUK0); Cardiolipin synthase (CRLS1, Q9UJA2); Glycerol-3-phosphate acyltransferase

Genes in the diagram:
GPAM

Metabolites:
Coenzyme A; Cytidine monophosphate; Cytidine triphosphate; Dihydroxyacetone phosphate; Docosahexaenoyl-CoA; Glycerol 3-phosphate; Hydrogen Ion; LysoPA(22:6(4Z,7Z,10Z,13Z,16Z,19Z)/0:0); NAD; NADH; PA(22:6(4Z,7Z,10Z,13Z,16Z,19Z)/14:0); PG(16:0/16:0); Phosphate; Pyrophosphate; Tetradecanoyl-CoA ; Water

References:
PMID 16678169, PMID 21173190, PMID 22409430, PMID 16460752, PMID 24549054, PMID 7772607, PMID 14702039, PMID 17974005